Path2Models BMID000000140586: Galactose metabolism
Organism: Haemophilus ducreyi (strain 35000HP / ATCC 700724)
8 reactions and 6 genes.
The model assigns no subsystems; reactions are grouped by the KEGG pathway of their KEGG reaction, so a group may be only a fragment of its pathway. Arrows are two-way because the pipeline did not curate directions.

- H(+) + diphosphate(3-) + UDP-D-glucose(2-) <=> H(+) + UTP (3-) + alpha-D-glucose 1-phosphate(2-) in the intracellular. UTP:alpha-D-glucose-1-phosphate uridylyltransferase (EC 2.7.7.9), encoded by HD1431 or MetaCyc_GH5F_1295_MONOMER.
- 2 H(+) + D-tagatose 1,6-bisphosphate + UDP <=> UTP (3-) + D-tagatofuranose 6-phosphate(2-) in the intracellular. UTP:D-Tagatose 6-phosphate 1-phosphotransferase (EC 2.7.1.11), encoded by HD0465.
- H(+) + D-tagatose 1,6-bisphosphate + ADP <=> ATP + D-tagatofuranose 6-phosphate(2-) in the intracellular. ATP:D-tagatose-6-phosphate 1-phosphotransferase (EC 2.7.1.11, 2.7.1.144, 2.7.1.145, 2.7.1.56), encoded by HD0465.
- 2 H(+) + D-tagatose 1,6-bisphosphate + CDP <=> CTP(3-) + D-tagatofuranose 6-phosphate(2-) in the intracellular. CTP:D-Tagatose 6-phosphate 1-phosphotransferase (EC 2.7.1.11), encoded by HD0465.
- 2 H(+) + D-tagatose 1,6-bisphosphate + IDP <=> ITP(3-) + D-tagatofuranose 6-phosphate(2-) in the intracellular. ITP:D-Tagatose 6-phosphate 1-phosphotransferase (EC 2.7.1.11), encoded by HD0465.
- H(+) + diphosphate(3-) + UDP-alpha-D-galactose <=> H(+) + UTP (3-) + alpha-D-galactose 1-phosphate(2-) in the intracellular. UTP:alpha-D-galactose-1-phosphate uridylyltransferase (EC 2.7.7.10), encoded by MetaCyc_GH5F_1295_MONOMER.
- UDP-D-glucose(2-) <=> UDP-alpha-D-galactose in the intracellular. UDP-glucose 4-epimerase (EC 5.1.3.2), encoded by HD0829 or MetaCyc_GH5F_759_MONOMER.
- H2O + N-acetyl-D-galactosamine 6-phosphate <=> acetate + D-galactosamine 6-phosphate in the intracellular. N-acetyl-D-galactosamine 6-phosphate amidohydrolase (EC 3.5.1.25), encoded by MetaCyc_GH5F_1672_MONOMER.